Lactobacillus similis DSM 23365 = JCM 2765 (Tjmoutinho/Lactobacillus): alpha-Linolenic acid metabolism
Organism: Secundilactobacillus similis DSM 23365 = JCM 2765
3 reactions and 4 genes.
The model file names no subsystems; reactions are grouped by the subsystem or pathway that their identifiers have in BiGG, VMH, KEGG or MetaCyc, so a group may be only a fragment of its pathway.

reaction | equation | compartment | EC | gene rule | PMID
rxn07680_c: rxn07680 | NAD + 3-Hydroxy-OPC8-CoA ⇌ NADH + H+ + 3-Oxo-OPC8-CoA | cytosol | 1.1.1.211, 1.1.1.35 | 1423804_._4_._peg_._1211 or 1423804_._4_._peg_._1222 or 1423804_._4_._peg_._2268 or 1423804_._4_._peg_._2944 | -
rxn07688_c: rxn07688 | NAD + 3-Hydroxy-OPC4-CoA ⇌ NADH + H+ + 3-Oxo-OPC4-CoA | cytosol | 1.1.1.211, 1.1.1.35 | 1423804_._4_._peg_._1211 or 1423804_._4_._peg_._1222 or 1423804_._4_._peg_._2268 or 1423804_._4_._peg_._2944 | -
rxn07684_c: rxn07684 | NAD + 3-Hydroxy-OPC6-CoA ⇌ NADH + H+ + 3-Oxo-OPC6-CoA | cytosol | 1.1.1.211, 1.1.1.35 | 1423804_._4_._peg_._1211 or 1423804_._4_._peg_._1222 or 1423804_._4_._peg_._2268 or 1423804_._4_._peg_._2944 | -

Genes: 1423804_._4_._peg_._1211, 1423804_._4_._peg_._1222, 1423804_._4_._peg_._2268, 1423804_._4_._peg_._2944